Reactions with no subsystem in Streptococcus parasanguinis ATCC 903
Subsystem of AGORA 1.03 Streptococcus parasanguinis ATCC 903, a genome-scale metabolic model of Streptococcus parasanguinis ATCC 903. It holds 2 reactions and 16 genes.

reaction | equation | compartment | EC | gene rule | PMID
ATPS4: ATP synthase (four protons for one ATP) | ADP [cytosol] + 4 proton [extracellular space] + hydrogenphosphate [cytosol] => ATP [cytosol] + Water [cytosol] + 3 proton [cytosol] | several | - | (888048.3.peg.1467 and 888048.3.peg.1468 and 888048.3.peg.1469 and 888048.3.peg.1470 and 888048.3.peg.1471 and 888048.3.peg.1473 and 888048.3.peg.1474 and 888048.3.peg.1475) or (888048.3.peg.54 and 888048.3.peg.55 and 888048.3.peg.56 and 888048.3.peg.57 and 888048.3.peg.58 and 888048.3.peg.59 and 888048.3.peg.60 and 888048.3.peg.61) | -
biomass148 | 0.0079397 10-Formyltetrahydrofolate + 0.0079397 2-Demethylmenaquinone 8 + 0.0079397 5-Methyltetrahydrofolate + 0.0079397 acyl carrier protein + 0.0018061 Peptidoglycan polymer (n subunits) + 0.0079397 Adenosylcobalamin + 0.0018061 Anteisoheptadecanoyllipoteichoic acid (n=24), linked, unsubstituted + 0.0018061 Anteisoheptadecanoyllipoteichoic acid (n=24), linked, N-acetyl-D-glucosamine + 0.0018061 Anteisoheptadecanoyllipoteichoic acid (n=24), linked, D-alanine substituted + 0.0018061 Anteisoheptadecanoyllipoteichoic acid (n=24), linked, glucose substituted + 0.26756 L-alanine + 0.0079397 S-Adenosyl-L-methionine + 0.1934 L-argininium(1+) + 0.14833 L-asparagine + 0.14833 L-aspartate(1-) + 41.2914 ATP + 0.0079397 calcium(2+) + 0.0079397 Chloride + 0.0085871 cardiolipin (tetraoctadecanoyl, n-C18:0) + 0.0085871 cardiolipin (14-methyl-hexadecanoyl, anteiso-C17) + 0.0085871 cardiolipin (15-methyl-hexadecanoyl, iso-C17) + 0.0079397 Coenzyme A + 0.0079397 Co2+ + 0.026124 CTP + 0.0079397 Cu2+ + 0.056954 L-cysteine + 0.015732 dATP + 0.011143 dCTP + 0.011143 dGTP + DNA replication + 0.015732 dTTP + 0.0079397 Flavin adenine dinucleotide oxidized + 0.0079397 Fe2+ + 0.0079397 Fe3+ + 0.26101 L-glutamine + 0.26101 L-glutamate(1-) + 0.40933 Glycine + 0.0018061 glycerol teichoic acid (n=45), linked, unsubstituted + 0.0018061 glycerol teichoic acid (n=45), linked, D-ala substituted + 0.0018061 glycerol teichoic acid (n=45), linked, glucose substituted + 0.0079397 Reduced glutathione + 0.042403 GTP + 41.257 proton + 0.081948 L-histidine + 0.0018061 Isoheptadecanoyllipoteichoic acid (n=24), linked, unsubstituted + 0.0018061 Isoheptadecanoyllipoteichoic acid (n=24), linked, N-acetyl-D-glucosamine + 0.0018061 Isoheptadecanoyllipoteichoic acid (n=24), linked, D-alanine substituted + 0.0018061 Isoheptadecanoyllipoteichoic acid (n=24), linked, glucose substituted + 0.27043 L-isoleucine + 0.0079397 potassium + 0.34746 L-leucine + 0.3237 L-lysinium(1+) + 0.1135 L-methionine + 0.0079397 magnesium + 0.0079397 Mn2+ + 0.0079397 Menaquinone 8 + 0.0079397 Nicotinamide adenine dinucleotide + 0.0079397 Nicotinamide adenine dinucleotide phosphate + 0.0085871 phosphatidylethanolamine (dioctadecanoyl, n-C18:0) + 0.0085871 Phosphatidylethanolamine (14-methyl-hexadecanoyl, anteiso-C17) + 0.0085871 Phosphatidylethanolamine (15-methyl-hexadecanoyl, iso-C17) + 0.0085871 Phosphatidylglycerol (dioctadecanoyl, n-C18:0) + 0.0085871 Phosphatidylglycerol (14-methyl-hexadecanoyl, anteiso-C17) + 0.0085871 Phosphatidylglycerol (15-methyl-hexadecanoyl, iso-C17) + 0.17619 L-phenylalanine + 0.0079397 Protoheme + 0.16103 L-proline + Protein biosynthesis + 0.0079397 Putrescine + 0.0079397 Pyridoxal 5-phosphate + 0.0079397 Ubiquinone-8 + 0.0079397 Riboflavin + RNA transcription + 0.21675 L-serine + 0.0079397 Siroheme + 0.0079397 sulfate + 0.0079397 Spermidine + 0.0018061 Stearoyllipoteichoic acid (n=24), linked, unsubstituted + 0.0018061 Stearoyllipoteichoic acid (n=24), linked, N-acetyl-D-glucosamine + 0.0018061 Stearoyllipoteichoic acid (n=24), linked, D-alanine substituted + 0.0018061 Stearoyllipoteichoic acid (n=24), linked, glucose substituted + 0.0018061 minor teichoic acid (acetylgalactosamine glucose phosphate, n=30) + 0.0079397 5,6,7,8-Tetrahydrofolate + 0.0079397 Thiamine diphosphate + 0.18684 L-threonine + 0.054496 L-tryptophan + 0.11104 L-tyrosine + 0.0018061 Undecaprenyl diphosphate + 0.028225 UTP + 0.30772 L-valine + 0.0079397 Zinc => 0.0072242 Peptidoglycan polymer (n-1 subunits) + 41.257 ADP + 0.0079397 apoprotein + Produced biomass + 0.0079397 Cobinamide + 0.0079397 5,6-Dimethylbenzimidazole + 45.354 Water + 41.2491 hydrogenphosphate + 0.1849 Diphosphate | cytosol | - | - | -

Genes: 888048.3.peg.1467, 888048.3.peg.1468, 888048.3.peg.1469, 888048.3.peg.1470, 888048.3.peg.1471, 888048.3.peg.1473, 888048.3.peg.1474, 888048.3.peg.1475, 888048.3.peg.54, 888048.3.peg.55, 888048.3.peg.56, 888048.3.peg.57, 888048.3.peg.58, 888048.3.peg.59, 888048.3.peg.60, 888048.3.peg.61